# Nitrogen cycle - Shewanella glacialimarina
KEGG pathway sgla01310
Organism: Shewanella glacialimarina (Prokaryotes > Bacteria > other Gammaproteobacteria > Shewanella)
The steps and any description are KEGG's general ones. This genome's genes are matched to them by orthology.
Only part of this genome's gene assignments is listed here.
Class: Pathway map

Dissimilatory nitrate reduction, nitrate => ammonia (module M00530, complete in this genome):
1) Nitrate => Nitrite. Nitrite + Acceptor + H2O <=> Nitrate + Reduced acceptor (R00798, EC 1.7.99.-). Catalysed by assimilatory nitrate reductase catalytic subunit: FJ709_06695; nitrate reductase (cytochrome): napA (FJ709_11655); nitrate reductase (cytochrome), electron transfer subunit: FJ709_11650. Alternatively: 2 Ferrocytochrome + Nitrate <=> 2 Ferricytochrome + Nitrite + H2O (R03071, EC 1.9.6.1). Catalysed by nitrate reductase (cytochrome): napA.
2) Nitrite => Ammonia. Ammonia + 3 NAD+ + 2 H2O <=> Nitrite + 3 NADH + 3 H+ (R00787, EC 1.7.1.15). Catalysed by nitrite reductase (NADH) large subunit: nirB (FJ709_06715); nitrite reductase (NADH) small subunit: nirD (FJ709_06720). Alternatively: Ammonia + 2 H2O + 6 Ferricytochrome c <=> Nitrite + 6 Ferrocytochrome c + 6 H+ (R05712, EC 1.7.2.2). Catalysed by nitrite reductase (cytochrome c-552): FJ709_14935, nrfA (FJ709_15710).

Modules complete in this genome:
  Dissimilatory nitrate reduction, nitrate => ammonia (M00530)
